One subsystem of bin2_IDBA_re-assembly_contigs.fa_assembly.RAST.mdl (vicru93/Community-scale-metabolic-modelling-in-AD), a genome-scale metabolic model of an organism or community that the file does not name: 14 reactions and 24 genes.
The model file names no subsystems; reactions are grouped by the subsystem or pathway that their identifiers have in BiGG, VMH, KEGG or MetaCyc, so a group may be only a fragment of its pathway.

- Pyruvate + L-Aspartate4-semialdehyde => H2O + H+ + (2S,4S)-4-Hydroxy-2,3,4,5-tetrahydrodipicolinate in the cytosol. L-aspartate-4-semialdehyde hydro-lyase [adding pyruvate and cyclizing; (2S,4S)-4-hydroxy-2,3,4,5-tetrahydrodipicolinate-forming] (EC 4.3.3.7), encoded by bin2_IDBA_re-assembly_contigs.fa_assembly.RAST.CDS.85 and bin2_IDBA_re-assembly_contigs.fa_assembly.RAST.CDS.85_mRNA and bin2_IDBA_re-assembly_contigs.fa_assembly.RAST.CDS.2368_mRNA and bin2_IDBA_re-assembly_contigs.fa_assembly.RAST.CDS.2368. KEGG R10147; MetaNetX MNXR113514.
- H2O + NADP + tetrahydrodipicolinate <=> NADPH + H+ + (2S,4S)-4-Hydroxy-2,3,4,5-tetrahydrodipicolinate in the cytosol. 2,3,4,5-tetrahydrodipicolinate:NADP+ 4-oxidoreductase, encoded by bin2_IDBA_re-assembly_contigs.fa_assembly.RAST.CDS.86 and bin2_IDBA_re-assembly_contigs.fa_assembly.RAST.CDS.86_mRNA. KEGG R04199.
- H2O + NAD + tetrahydrodipicolinate <=> NADH + H+ + (2S,4S)-4-Hydroxy-2,3,4,5-tetrahydrodipicolinate in the cytosol. 2,3,4,5-tetrahydrodipicolinate:NAD+ 4-oxidoreductase (EC 1.17.1.8), encoded by bin2_IDBA_re-assembly_contigs.fa_assembly.RAST.CDS.86 and bin2_IDBA_re-assembly_contigs.fa_assembly.RAST.CDS.86_mRNA. KEGG R04198.
- L-2-Amino-6-oxopimelate => H2O + H+ + tetrahydrodipicolinate in the cytosol. rxn03012 (EC 3.5.99.-), no gene assigned. Rhea 24798, 24800; KEGG R04336; MetaNetX MNXR108820, MNXR139271.
- NADP + tetrahydrodipicolinate <=> NADPH + H+ + Dihydrodipicolinate in the cytosol. 2,3,4,5-Tetrahydrodipicolinate:NADP+ oxidoreductase (EC 1.3.1.26), encoded by bin2_IDBA_re-assembly_contigs.fa_assembly.RAST.CDS.86 and bin2_IDBA_re-assembly_contigs.fa_assembly.RAST.CDS.86_mRNA. Rhea 35334; KEGG R04199; MetaNetX MNXR139260, MNXR142020.
- H2O + Acetyl-CoA + tetrahydrodipicolinate => CoA + L-2-Acetamido-6-oxopimelate in the cytosol. Acetyl-CoA:L-2,3,4,5-tetrahydrodipicolinate N2-acetyltransferase (EC 2.3.1.89), no gene assigned. Rhea 13088, 13086; KEGG R04364; MetaNetX MNXR95864, MNXR138054.
- L-2-Acetamido-6-oxopimelate + L-Glutamate => N-acetyl-LL-2,6-diaminopimelate + 2-Oxoglutarate in the cytosol. Acetyl-L,L-diaminopimelate aminotransferase (EC 2.6.1.-), no gene assigned. Rhea 25317, 25318; KEGG R04467; MetaNetX MNXR95434.
- 2-Oxoglutarate + LL-2,6-Diaminopimelate => H2O + L-Glutamate + H+ + tetrahydrodipicolinate in the cytosol. LL-2,6-diaminoheptanedioate:2-oxoglutarate aminotransferase (EC 2.6.1.83), encoded by bin2_IDBA_re-assembly_contigs.fa_assembly.RAST.CDS.212 and bin2_IDBA_re-assembly_contigs.fa_assembly.RAST.CDS.212_mRNA. Rhea 23991; KEGG R07613; MetaNetX MNXR138205, MNXR97144.
- H2O + Acetyl-CoA + 2-Oxoglutarate => CoA + H+ + Homocitrate in the cytosol. acetyl-CoA:2-oxoglutarate C-acetyltransferase (thioester-hydrolysing, carboxymethyl forming) (EC 4.1.3.21, 2.3.3.14), encoded by bin2_IDBA_re-assembly_contigs.fa_assembly.RAST.CDS.451_mRNA and bin2_IDBA_re-assembly_contigs.fa_assembly.RAST.CDS.451. Rhea 12932; KEGG R00271; MetaNetX MNXR141692, MNXR106445.
- H2O + N-acetyl-LL-2,6-diaminopimelate => Acetate + LL-2,6-Diaminopimelate in the cytosol. N6-Acetyl-LL-2,6-diaminoheptanedioate amidohydrolase (EC 3.5.1.47), no gene assigned. Rhea 20406, 20408; KEGG R02733; MetaNetX MNXR97140.
- LL-2,6-Diaminopimelate <=> meso-2,6-Diaminopimelate in the cytosol. LL-2,6-Diaminoheptanedioate 2-epimerase (EC 5.1.1.7), encoded by bin2_IDBA_re-assembly_contigs.fa_assembly.RAST.CDS.211_mRNA and bin2_IDBA_re-assembly_contigs.fa_assembly.RAST.CDS.211. Rhea 15396; KEGG R02735; MetaNetX MNXR97143.
- ATP + meso-2,6-Diaminopimelate + UDP-N-acetylmuramoyl-L-alanyl-D-glutamate => ADP + Phosphate + H+ + UDP-N-acetylmuramoyl-L-alanyl-D-gamma-glutamyl-meso-2-6-diaminopimelate in the cytosol. UDP-N-acetylmuramoyl-L-alanyl-D-glutamate:(L)-meso-2,6-diaminoheptanedioate gamma-ligase (ADP-forming) (EC 6.3.2.13), encoded by bin2_IDBA_re-assembly_contigs.fa_assembly.RAST.CDS.2159_mRNA and bin2_IDBA_re-assembly_contigs.fa_assembly.RAST.CDS.2661 and bin2_IDBA_re-assembly_contigs.fa_assembly.RAST.CDS.2159 and bin2_IDBA_re-assembly_contigs.fa_assembly.RAST.CDS.2661_mRNA and bin2_IDBA_re-assembly_contigs.fa_assembly.RAST.CDS.926 and bin2_IDBA_re-assembly_contigs.fa_assembly.RAST.CDS.926_mRNA. Rhea 23677, 23679; KEGG R02788; MetaNetX MNXR138890, MNXR107722.
- ATP + Ala-Ala + UDP-N-acetylmuramoyl-L-alanyl-D-gamma-glutamyl-meso-2-6-diaminopimelate => ADP + Phosphate + H+ + UDP-N-acetylmuramoyl-L-alanyl-D-glutamyl-6-carboxy-L-lysyl-D-alanyl- D-alanine in the cytosol. UDP-N-acetylmuramoyl-L-alanyl-D-glutamyl-meso-2,6-diaminoheptanedioate:D-alanyl-D-alanine ligase(ADP-forming) (EC 6.3.2.10, 6.3.2.15), encoded by bin2_IDBA_re-assembly_contigs.fa_assembly.RAST.CDS.3009 and bin2_IDBA_re-assembly_contigs.fa_assembly.RAST.CDS.3009_mRNA. Rhea 28377, 28375; KEGG R04617; MetaNetX MNXR139294.
- H+ + meso-2,6-Diaminopimelate => CO2 + L-Lysine in the cytosol. meso-2,6-diaminoheptanedioate carboxy-lyase (L-lysine-forming) (EC 4.1.1.20), encoded by bin2_IDBA_re-assembly_contigs.fa_assembly.RAST.CDS.2864 and bin2_IDBA_re-assembly_contigs.fa_assembly.RAST.CDS.2681 and bin2_IDBA_re-assembly_contigs.fa_assembly.RAST.CDS.2864_mRNA and bin2_IDBA_re-assembly_contigs.fa_assembly.RAST.CDS.2681_mRNA. Rhea 15102, 15104; KEGG R00451; MetaNetX MNXR97141.

Subsystem: Lysine biosynthesis